One subsystem of AGORA2 Staphylococcus xylosus NJ, a genome-scale metabolic model of Staphylococcus xylosus NJ, version 2.01: 18 reactions and 3 genes.

1. Hydrolysis of L-alanyl-L-aspartate, EC 3.4.11.23
   L-alanyl-L-aspartate + H2O ⇌ L-alanine + L-aspartate  (cytosol)
   Genes: ((g.31520.CDS.1612)) or ((g.31520.CDS.755)) or ((g.31520.CDS.2532))

2. Hydrolysis of L-alanyl-L-glutamine, EC 3.4.11.23
   L-alanyl-L-glutamine + H2O ⇌ L-alanine + L-glutamine  (cytosol)
   Genes: ((g.31520.CDS.1612)) or ((g.31520.CDS.755)) or ((g.31520.CDS.2532))

3. Hydrolysis of L-alanyl-L-glutamate, EC 3.4.11.23
   L-alanyl-L-glutamate + H2O ⇌ L-alanine + L-glutamate  (cytosol)
   Genes: ((g.31520.CDS.1612)) or ((g.31520.CDS.755)) or ((g.31520.CDS.2532))

4. Hydrolysis of L-alanylglycine, EC 3.4.11.23
   L-alanylglycine + H2O ⇌ L-alanine + Glycine  (cytosol)
   Genes: ((g.31520.CDS.1612)) or ((g.31520.CDS.755)) or ((g.31520.CDS.2532))

5. Hydrolysis of L-alanyl-L-histidine, EC 3.4.11.23
   L-alanyl-L-histidine + H2O ⇌ L-alanine + L-histidine  (cytosol)
   Genes: ((g.31520.CDS.1612)) or ((g.31520.CDS.755)) or ((g.31520.CDS.2532))

6. Hydrolysis of L-alanyl-L-leucine, EC 3.4.11.23
   L-alanyl-L-leucine + H2O ⇌ L-alanine + L-leucine  (cytosol)
   Genes: ((g.31520.CDS.1612)) or ((g.31520.CDS.755)) or ((g.31520.CDS.2532))

7. Hydrolysis of L-alanyl-L-threonine, EC 3.4.11.23
   L-alanyl-L-threonine + H2O ⇌ L-alanine + L-threonine  (cytosol)
   Genes: ((g.31520.CDS.1612)) or ((g.31520.CDS.755)) or ((g.31520.CDS.2532))

8. Hydrolysis of L-methionyl-L-alanine, EC 3.4.11.23
   H2O + L-methionyl-L-alanine ⇌ L-alanine + L-methionine  (cytosol)
   Genes: ((g.31520.CDS.1612)) or ((g.31520.CDS.755)) or ((g.31520.CDS.2532))

9. Hydrolysis of Glycyl-L-methionine, EC 3.4.11.23
   Glycyl-L-methionine + H2O ⇌ Glycine + L-methionine  (cytosol)
   Genes: ((g.31520.CDS.1612)) or ((g.31520.CDS.755)) or ((g.31520.CDS.2532))

10. Hydrolysis of Glycyl-L-asparagine, EC 3.4.11.23
   Glycyl-L-asparagine + H2O ⇌ L-asparagine + Glycine  (cytosol)
   Genes: ((g.31520.CDS.1612)) or ((g.31520.CDS.755)) or ((g.31520.CDS.2532))

11. Hydrolysis of Glycyl-L-aspartate, EC 3.4.11.23
   Glycyl-L-aspartate + H2O ⇌ L-aspartate + Glycine  (cytosol)
   Genes: ((g.31520.CDS.1612)) or ((g.31520.CDS.755)) or ((g.31520.CDS.2532))

12. Hydrolysis of Glycyl-L-glutamine, EC 3.4.11.23
   Glycyl-L-glutamine + H2O ⇌ L-glutamine + Glycine  (cytosol)
   Genes: ((g.31520.CDS.1612)) or ((g.31520.CDS.755)) or ((g.31520.CDS.2532))

13. Hydrolysis of Glycyl-L-glutamate, EC 3.4.11.23
   Glycyl-L-glutamate + H2O ⇌ L-glutamate + Glycine  (cytosol)
   Genes: ((g.31520.CDS.1612)) or ((g.31520.CDS.755)) or ((g.31520.CDS.2532))

14. Hydrolysis of Glycylleucine, EC 3.4.11.2
   Glycylleucine + H2O ⇌ Glycine + L-leucine  (cytosol)
   Genes: ((g.31520.CDS.1612)) or ((g.31520.CDS.755)) or ((g.31520.CDS.2532))

15. Hydrolysis of Glycylphenylalanine, EC 3.4.11.2
   Glycylphenylalanine + H2O ⇌ Glycine + L-phenylalanine  (cytosol)
   Genes: ((g.31520.CDS.1612)) or ((g.31520.CDS.755)) or ((g.31520.CDS.2532))

16. Hydrolysis of Prolylglycine, EC 3.4.13.18
   Glycylproline + H2O ⇌ Glycine + L-proline  (cytosol)
   Genes: ((g.31520.CDS.1612)) or ((g.31520.CDS.755)) or ((g.31520.CDS.2532))

17. Hydrolysis of Glycyl-L-tyrosine, EC 3.4.11.23
   Glycyl-L-tyrosine + H2O ⇌ Glycine + L-tyrosine  (cytosol)
   Genes: ((g.31520.CDS.1612)) or ((g.31520.CDS.755)) or ((g.31520.CDS.2532))

18. Gly-Cys aminopeptidase
   Gly-Cys + H2O → L-cysteine + Glycine  (cytosol)
   Genes: ((g.31520.CDS.1612)) or ((g.31520.CDS.755)) or ((g.31520.CDS.2532))

Subsystem: Peptide metabolism